One subsystem of 1395589.3 (emmamglass/PATHGENN), a genome-scale metabolic model of Leptospira interrogans serovar Linhai str. 56609: 9 reactions and 30 genes.
The model file names no subsystems; reactions are grouped by the subsystem or pathway that their identifiers have in BiGG, VMH, KEGG or MetaCyc, so a group may be only a fragment of its pathway.
Gene identifiers with a prefix, such as sfla:SPHFLASMR4Y_01522, appear to be sequence matches in KEGG and can belong to other species.

1. Butanoyl-CoA:oxygen 2-oxidoreductase, EC 1.3.3.6, 1.3.8.1, 1.3.99.-
   Butyryl-CoA + FAD <=> Crotonyl-CoA + FADH2  (cytosol)
   Genes: sfla:SPHFLASMR4Y_01522 or lkm:EFP84_03675 or lil:LA_3627 or fnu:FN1424 or lic:LIC_13281 or laj:A0128_11770 or lil:LA_3363 or lkm:EFP84_15395 or lil:LA_1930 or bsed:DN745_03645 or lic:LIC_11350 or lic:LIC_12551

2. Probable Enoyl-Coa Hydratase/Isomerase, EC 4.2.1.-, 4.2.1.17, 4.2.1.55
   H2O + Crotonyl-CoA <=> (S)-3-Hydroxybutyryl-CoA  (cytosol)
   Genes: lil:LA_1198 or lis:LIL_10573 or lie:LIF_A2699 or lie:LIF_A1847 or lil:LA_1032

3. Long-Chain-3-Hydroxyacyl-Coa Dehydrogenase, EC 1.1.1.211, 1.1.1.35
   NAD + (S)-3-Hydroxybutyryl-CoA <=> NADH + H+ + Acetoacetyl-CoA  (cytosol)
   Genes: vcp:H9L18_12175

4. Acetyl-Coa C-Acyltransferase, Putative / 3-Ketoacyl-Coa Thiolase, Putative, EC 2.3.1.9
   2 Acetyl-CoA <=> Acetoacetyl-CoA + CoA  (cytosol)
   Genes: lis:LIL_10396 or lis:LIL_12660 or lil:LA_0828 or lil:LA_4139

5. Lauroyl-CoA:(acceptor) 2,3-oxidoreductase, EC 1.3.3.6, 1.3.99.-, 1.3.99.13
   (2E)-Dodecenoyl-CoA + FADH2 => Lauroyl-CoA + FAD  (cytosol)
   Genes: sfla:SPHFLASMR4Y_01522 or lkm:EFP84_03675 or lil:LA_3627 or lic:LIC_13281 or laj:A0128_11770 or lil:LA_3363 or lkm:EFP84_15395 or lil:LA_1930 or bsed:DN745_03645 or lic:LIC_11350 or lic:LIC_12551

6. Octanoyl-CoA:oxygen 2-oxidoreductase, EC 1.3.3.6, 1.3.99.-, 1.3.99.13
   (2E)-Octenoyl-CoA + FADH2 => Octanoyl-CoA + FAD  (cytosol)
   Genes: sfla:SPHFLASMR4Y_01522 or lkm:EFP84_03675 or lil:LA_3627 or lic:LIC_13281 or laj:A0128_11770 or lil:LA_3363 or lkm:EFP84_15395 or lil:LA_1930 or bsed:DN745_03645 or lic:LIC_11350 or lic:LIC_12551

7. Decanoyl-CoA:(acceptor) 2,3-oxidoreductase, EC 1.3.3.6, 1.3.99.-, 1.3.99.13
   (2E)-Decenoyl-CoA + FADH2 => Decanoyl-CoA + FAD  (cytosol)
   Genes: sfla:SPHFLASMR4Y_01522 or lkm:EFP84_03675 or lil:LA_3627 or lic:LIC_13281 or laj:A0128_11770 or lil:LA_3363 or lkm:EFP84_15395 or lil:LA_1930 or bsed:DN745_03645 or lic:LIC_11350 or lic:LIC_12551

8. primary_alcohol:NAD+ oxidoreductase, EC 1.1.1.1, 1.1.1.71
   1-Alcohol + NAD <=> RCHO + NADH + H+  (cytosol)
   Genes: lil:LA_0325 or lic:LIC_11357 or tpe:Tpen_1516 or lil:LA_3354 or bxe:Bxe_C1266 or lic:LIC_11586

9. Aldehyde:NAD+ oxidoreductase, EC 1.2.1.3, 1.2.1.5
   H2O + NAD + RCHO <=> Fatty acid + NADH + 2 H+  (cytosol)
   Genes: lic:LIC_12761 or sld:T261_0279

Subsystem: Fatty Acid Degradation